One subsystem of SRR9221937.asm1 (Gibbons-Lab/2021_microbiome_course_data), a genome-scale metabolic model of an organism or community that the file does not name: 4 reactions.
The model file names no subsystems; reactions are grouped by the subsystem or pathway that their identifiers have in BiGG, VMH, KEGG or MetaCyc, so a group may be only a fragment of its pathway.

1. Hydrolysis of galactomannan
   Galactomannan(n=4 repeat units mannose, alpha-1,4 man) + 3 H2O → D-Galactose + 3 D-Mannose  (cytosol)

2. Hydrolysis of galactomannan
   Galactomannan(n=6 repeat units mannose, alpha-1,4 man) + 5 H2O → 2 D-Galactose + 4 D-Mannose  (cytosol)

3. Hydrolysis of glucomannan
   Glucomannan (n=4 repeat units, glc beta-1,4 man) + 3 H2O → D-Glucose + 3 D-Mannose  (cytosol)

4. Hydrolysis of glucomannan
   Glucomannan (n=6 repeat units, glc beta-1,4 man) + 5 H2O → 2 D-Glucose + 4 D-Mannose  (cytosol)

Subsystem: Mannan Metabolism